Riboflavin metabolism in Roseburia hominis (strain DSM 16839 / NCIMB 14029 / A2-183)
Subsystem of Path2Models BMID000000140592, a genome-scale metabolic model of Roseburia hominis (strain DSM 16839 / NCIMB 14029 / A2-183). It holds 12 reactions and 13 genes.
The model assigns no subsystems; reactions are grouped by the KEGG pathway of their KEGG reaction, so a group may be only a fragment of its pathway. Arrows are two-way because the pipeline did not curate directions.

1. ATP:FMN adenylyltransferase, EC 2.7.7.2
   H(+) + ATP + flavin mononucleotide <=> diphosphate(3-) + FAD  (intracellular)
   Genes: RHOM_RS08265 [RHOM_08475] or MetaCyc_GHYQ_1721_MONOMER

2. GTP 7,8-8,9-dihydrolase (diphosphate-forming), EC 3.5.4.25
   3 H2O + GTP <=> 2 H(+) + diphosphate(3-) + formate + 2,5-diamino-4-hydroxy-6-(5-phosphonatoribosylamino)pyrimidine(3-)  (intracellular)
   Genes: RHOM_RS16320 [RHOM_16830] or MetaCyc_GHYQ_3410_MONOMER

3. 2,5-Diamino-6-hydroxy-4-(5-phosphoribosylamino)-pyrimidine 2-aminohydrolase, EC 3.5.4.26
   H(+) + H2O + 2,5-diamino-4-hydroxy-6-(5-phosphonatoribosylamino)pyrimidine(3-) <=> NH4(+) + 5-amino-6-(5-phospho-D-ribosylamino)uracil  (intracellular)
   Genes: ribD [RHOM_16840] or MetaCyc_GHYQ_3412_MONOMER

4. 5-amino-6-(5-phosphoribitylamino)uracil:NADP+ 1'-oxidoreductase, EC 1.1.1.193
   H(+) + 5-amino-6-(5-phospho-D-ribosylamino)uracil + NADPH <=> 5-amino-6-(5-phospho-D-ribitylamino)uracil + NADP(+)  (intracellular)
   Genes: ribD [RHOM_16840] or MetaCyc_GHYQ_3412_MONOMER

5. R07280, EC 3.1.3.-
   5-amino-6-(D-ribitylamino)uracil + phosphate <=> 5-amino-6-(5-phospho-D-ribitylamino)uracil + H2O  (intracellular)

6. FMNH2:NADP+ oxidoreductase, EC 1.5.1.-, 1.5.1.29, 1.5.1.38, 1.5.1.39
   2 H(+) + flavin mononucleotide + NADPH <=> FMNH2 + NADP(+)  (intracellular)
   Genes: MetaCyc_GHYQ_1006_MONOMER

7. FMNH2:NAD+ oxidoreductase, EC 1.5.1.-, 1.5.1.29, 1.5.1.39, 1.5.1.41, 1.5.1.42
   2 H(+) + NADH(2-) + flavin mononucleotide <=> FMNH2 + NAD(+)  (intracellular)
   Genes: MetaCyc_GHYQ_1952_MONOMER or MetaCyc_GHYQ_2861_MONOMER

8. D-ribulose 5-phosphate formate-lyase (L-3,4-dihydroxybutan-2-one 4-phosphate-forming), EC 4.1.99.12
   H(+) + 1-deoxy-L-glycero-tetrulose 4-phosphate + formate <=> D-ribulose 5-phosphate(2-)  (intracellular)
   Genes: RHOM_RS16320 [RHOM_16830] or MetaCyc_GHYQ_3410_MONOMER

9. ATP:riboflavin 5'-phosphotransferase, EC 2.7.1.26
   H(+) + flavin mononucleotide + ADP <=> riboflavin + ATP  (intracellular)
   Genes: RHOM_RS08265 [RHOM_08475] or MetaCyc_GHYQ_1721_MONOMER

10. 6,7-Dimethyl-8-(1-D-ribityl)lumazine:6,7-dimethyl-8-(1-D-ribityl)lumazine 2,3-butanediyltransferase, EC 2.5.1.9
   H(+) + riboflavin + 5-amino-6-(D-ribitylamino)uracil <=> H(+) + 2 6,7-dimethyl-8-(1-D-ribityl)lumazine  (intracellular)
   Genes: ribE [RHOM_16835] or MetaCyc_GHYQ_3411_MONOMER

11. 5-amino-6-(D-ribitylamino)uracil butanedionetransferase, EC 2.5.1.78, 2.5.1.9
   H(+) + 6,7-dimethyl-8-(1-D-ribityl)lumazine + 2 H2O + phosphate <=> H(+) + 1-deoxy-L-glycero-tetrulose 4-phosphate + 5-amino-6-(D-ribitylamino)uracil  (intracellular)
   Genes: ribH [RHOM_16825] or MetaCyc_GHYQ_3409_MONOMER

12. CTP:riboflavin 5'-phosphotransferase, EC 2.7.1.161
   H(+) + CDP + flavin mononucleotide <=> riboflavin + CTP(3-)  (intracellular)
   Genes: RHOM_RS08265 [RHOM_08475]

Genes: RHOM_RS16320, MetaCyc_GHYQ_3410_MONOMER, RHOM_RS08265, MetaCyc_GHYQ_1721_MONOMER, ribD, MetaCyc_GHYQ_3412_MONOMER, ribH, MetaCyc_GHYQ_3409_MONOMER, ribE, MetaCyc_GHYQ_3411_MONOMER, MetaCyc_GHYQ_1006_MONOMER, MetaCyc_GHYQ_1952_MONOMER, MetaCyc_GHYQ_2861_MONOMER